Histidine metabolism in Staphylococcus aureus subsp. aureus str. Newman
Subsystem of 426430.24 (emmamglass/PATHGENN), a genome-scale metabolic model of Staphylococcus aureus subsp. aureus str. Newman. It holds 15 reactions and 18 genes.
The model file names no subsystems; reactions are grouped by the subsystem or pathway that their identifiers have in BiGG, VMH, KEGG or MetaCyc, so a group may be only a fragment of its pathway.
Gene identifiers with a prefix, such as sac:SACOL2323, appear to be sequence matches in KEGG and can belong to other species.

- 4-Imidazolone-5-propanoate + H2O -> N-Formimino-L-glutamate in the cytosol. 4-imidazolone-5-propanoate amidohydrolase (EC 3.5.2.7), encoded by sac:SACOL2323.
- Imidazole acetaldehyde + H2O + NAD <-> 4-Imidazoleacetate + NADH + 2 H+ in the cytosol. Imidazole acetaldehyde:NAD+ oxidoreductase (EC 1.2.1.3), encoded by sam:MW1861 or sac:SACOL0154 or sau:SA1924.
- 4-Imidazolone-5-propanoate <-> Urocanate + H2O in the cytosol. 4,5-Dihydro-4-oxo-5-imidazolepropanoate hydro-lyase (EC 4.2.1.49), encoded by sau:SA2122.
- ATP + PRPP -> PPi + H+ + Phosphoribosyl-ATP in the cytosol. Phosphoribosyladenosine Triphosphate:Pyrophosphate Phosphoribosyltransferase (EC 2.4.2.17), encoded by lhw:BSQ49_08450 or sau:SA2471.
- Phosphoribosyl-ATP + H2O -> Phosphoribosyl-AMP + PPi + 2 H+ in the cytosol. Phosphoribosyl-Atp Pyrophosphatase (EC 3.6.1.31), encoded by sax:USA300HOU_2673.
- H2O + Phosphoribosyl-AMP <-> phosphoribosylformiminoaicar-phosphate in the cytosol. 1-(5-phospho-D-ribosyl)-AMP 1,6-hydrolase (EC 3.5.4.19), encoded by sax:USA300HOU_2673.
- phosphoribosylformiminoaicar-phosphate <-> phosphoribulosylformimino-AICAR-phosphate in the cytosol. 1-(5-Phosphoribosyl)-5-[(5-Phosphoribosylamino)Methylideneamino]Imidazole-4-Carboxamide Ketol-Isomerase (EC 5.3.1.16), encoded by sam:MW2593.
- phosphoribulosylformimino-AICAR-phosphate + L-Glutamine -> D-erythro-imidazol-glycerol-phosphate + AICAR + L-Glutamate + H+ in the cytosol. GLUTAMIDOTRANS-RXN (EC 2.4.2.-, 4.1.3.-, 4.3.2.10), encoded by sau:SA2467 or sam:MW2592.
- Formamide + L-Glutamate -> N-Formimino-L-glutamate + H2O in the cytosol. N-Formimino-L-glutamate formiminohydrolase (EC 3.5.3.8), encoded by sau:SA2125.
- L-Glutamate + imidazole acetol-phosphate <-> 2-Oxoglutarate + L-histidinol-phosphate in the cytosol. 5-Amino-2-oxopentanoate:2-oxoglutarate aminotransferase (EC 2.6.1.9), encoded by sau:SA0679 or sac:SACOL2701.
- L-histidinol-phosphate + H2O -> Phosphate + L-Histidinol in the cytosol. HISTIDPHOS-RXN (EC 3.1.3.15), encoded by dms:E8L03_09040.
- L-Histidinol + NAD <-> NADH + H+ + L-Histidinal in the cytosol. Histidinol dehydrogenase (EC 1.1.1.23), encoded by saa:SAUSA300_2611.
- L-Histidinal + H2O + NAD <-> L-Histidine + NADH + 2 H+ in the cytosol. Histidinal dehydrogenase (EC 1.1.1.23), encoded by saa:SAUSA300_2611.
- L-Histidine -> Urocanate + NH3 in the cytosol. L-Histidine Ammonia-Lyase (Urocanate-Forming) (EC 4.3.1.3), encoded by sac:SACOL0008.
- D-erythro-imidazol-glycerol-phosphate -> imidazole acetol-phosphate + H2O in the cytosol. D-erythro-1-(Imidazol-4-yl)glycerol 3-phosphate hydro-lyase (EC 4.2.1.19), encoded by sau:SA2468.